One subsystem of KBase model GCF_000444875.1, a genome-scale metabolic model of Streptomyces collinus Tu 365: 6 reactions and 7 genes.
The model file names no subsystems; reactions are grouped by the subsystem or pathway that their identifiers have in BiGG, VMH, KEGG or MetaCyc, so a group may be only a fragment of its pathway.

- Xylose <=> D-Lyxulose in the cytosol. D-xylose aldose-ketose-isomerase (EC 5.3.1.5), encoded by B446_RS05890.
- ATP + D-Lyxulose <=> ADP + H+ + D-Xylulose5-phosphate in the cytosol. ATP:D-xylulose 5-phosphotransferase (EC 2.7.1.17), encoded by B446_RS05895.
- UTP + Glucose-1-phosphate <=> PPi + UDP-glucose in the cytosol. UTP:alpha-D-glucose-1-phosphate uridylyltransferase (EC 2.7.7.9), encoded by B446_RS16500 and B446_RS06750.
- H2O + NADP + 2,5-Dioxopentanoate => NADPH + 2-Oxoglutarate + 2 H+ in the cytosol. 2,5-dioxopentanoate:NADP+ 5-oxidoreductase (EC 1.2.1.26, 1.2.1.3), encoded by B446_RS09700.
- ATP + L-Lyxulose <=> ADP + H+ + L-Xylulose 1-phosphate in the cytosol. ATP:L-xylulose 1-phosphotransferase (EC 2.7.1.5), encoded by B446_RS32355.
- NADP + L-Lyxitol <=> NADPH + H+ + L-Arabinose in the cytosol. L-Arabitol:NADP+ 1-oxidoreductase (EC 1.1.1.21), encoded by B446_RS30220.

Subsystem: Pentose and glucuronate interconversions